Cysteine and methionine metabolism - Streptomyces sp. RPA4-5
KEGG pathway srpa00270
Organism: Streptomyces sp. RPA4-5 (Prokaryotes > Bacteria > Actinomycetota > Streptomyces)
Derived from the reference map by orthology, which does not show that the pathway is active here.
Class: Metabolism > Amino acid metabolism

Cysteine and methionine are sulfur-containing amino acids. Cysteine is synthesized from serine through different pathways in different organism groups. In bacteria and plants, cysteine is converted from serine (via acetylserine) by transfer of hydrogen sulfide. In animals, methionine-derived homocysteine is used as sulfur source and its condensation product with serine (cystathionine) is converted to cysteine. Cysteine is metabolized to pyruvate in multiple routes. Methionine is an essential amino acid, which animals cannot synthesize. In bacteria and plants, methionine is synthesized from aspartate. S-Adenosylmethionine (SAM), synthesized from methionine and ATP, is a methyl group donor in many important transfer reactions including DNA methylation for regulation of gene expression. SAM may also be used to regenerate methionine in the methionine salvage pathway.

Cysteine biosynthesis, homocysteine + serine => cysteine (module M00338, complete in this genome):
Step 1: L-Serine + L-Homocysteine => L-Cystathionine. L-Serine + L-Homocysteine <=> L-Cystathionine + H2O (R01290, EC 4.2.1.22). Catalysed by cystathionine beta-synthase: HEP86_16715.
Step 2: L-Cystathionine <=> L-Cysteine. L-Cystathionine + H2O <=> L-Cysteine + Ammonia + 2-Oxobutanoate (R01001, EC 4.4.1.1). Catalysed by cystathionine gamma-lyase: HEP86_20940.

Methionine biosynthesis, aspartate => homoserine => methionine (module M00017, partly present):
Step 1: L-Aspartate => 4-Phospho-L-aspartate. ATP + L-Aspartate <=> ADP + 4-Phospho-L-aspartate (R00480, EC 2.7.2.4). Catalysed by aspartate kinase: HEP86_22225.
Step 2: 4-Phospho-L-aspartate => L-Aspartate 4-semialdehyde. L-Aspartate 4-semialdehyde + Orthophosphate + NADP+ <=> 4-Phospho-L-aspartate + NADPH + H+ (R02291, EC 1.2.1.11). Catalysed by aspartate-semialdehyde dehydrogenase: HEP86_14650, HEP86_22230.
Step 3: L-Aspartate 4-semialdehyde <=> L-Homoserine. L-Homoserine + NAD+ <=> L-Aspartate 4-semialdehyde + NADH + H+ (R01773, EC 1.1.1.3). Catalysed by homoserine dehydrogenase: HEP86_27535. Alternatively: L-Homoserine + NADP+ <=> L-Aspartate 4-semialdehyde + NADPH + H+ (R01775, EC 1.1.1.3). Catalysed by homoserine dehydrogenase: HEP86_27535.
Step 4: L-Homoserine <=> O-Succinyl-L-homoserine. Reaction R01777. No gene is listed for this step.
Step 5: O-Succinyl-L-homoserine => L-Cystathionine. O-Succinyl-L-homoserine + L-Cysteine <=> L-Cystathionine + Succinate (R03260, EC 2.5.1.48). Catalysed by cystathionine gamma-synthase: HEP86_05135, HEP86_25820.
Step 6: From the product of step 3: L-Homoserine => O-Phospho-L-homoserine. ATP + L-Homoserine <=> ADP + O-Phospho-L-homoserine (R01771, EC 2.7.1.39). Catalysed by homoserine kinase: HEP86_27545.
Step 7: O-Phospho-L-homoserine => L-Cystathionine. Reaction R13363. No gene is listed for this step.
Step 8: L-Cystathionine => L-Homocysteine. L-Cystathionine + H2O <=> L-Homocysteine + Ammonia + Pyruvate (R01286, EC 4.4.1.13). Catalysed by cysteine-S-conjugate beta-lyase: metC (HEP86_03070); cysteine-S-conjugate beta-lyase: HEP86_04545, HEP86_33090.
Step 9: L-Homocysteine => L-Methionine. 5-Methyltetrahydrofolate + L-Homocysteine <=> Tetrahydrofolate + L-Methionine (R00946, EC 2.1.1.13). Catalysed by 5-methyltetrahydrofolate--homocysteine methyltransferase: metH (HEP86_09270). Alternatively: 5-Methyltetrahydropteroyltri-L-glutamate + L-Homocysteine <=> Tetrahydropteroyltri-L-glutamate + L-Methionine (R04405, EC 2.1.1.14). Catalysed by 5-methyltetrahydropteroyltriglutamate--homocysteine methyltransferase: metE (HEP86_03120).

Methionine degradation (module M00035, partly present):
Step 1: L-Methionine => S-Adenosyl-L-methionine. Orthophosphate + Diphosphate + S-Adenosyl-L-methionine <=> ATP + L-Methionine + H2O (R00177, EC 2.5.1.6). Catalysed by S-adenosylmethionine synthetase: HEP86_08210.
Step 2: S-Adenosyl-L-methionine => S-Adenosyl-L-homocysteine. Reaction R04858. No gene is listed for this step.
Step 3: S-Adenosyl-L-homocysteine => L-Homocysteine. S-Adenosyl-L-homocysteine + H2O <=> Adenosine + L-Homocysteine (R00192, EC 3.13.2.1). Catalysed by adenosylhomocysteinase: HEP86_16375.
Step 4: L-Serine + L-Homocysteine => L-Cystathionine. Reaction R01290 (HEP86_16715), as in step 1 of module M00338.

Further reactions:
* 5'-Methylthioadenosine => S-Methyl-5-thio-D-ribose 1-phosphate. 5'-Methylthioadenosine + Orthophosphate <=> Adenine + S-Methyl-5-thio-D-ribose 1-phosphate (R01402, EC 2.4.2.28). Catalysed by 5'-methylthioadenosine phosphorylase: HEP86_17310; purine-nucleoside/S-methyl-5'-thioadenosine phosphorylase / adenosine deaminase: pgeF (HEP86_11595).
* S-Methyl-5-thio-D-ribose 1-phosphate <=> S-Methyl-5-thio-D-ribulose 1-phosphate (R04420, EC 5.3.1.23). Catalysed by methylthioribose-1-phosphate isomerase: mtnA (HEP86_16315).
* O-Acetyl-L-serine + Hydrogen sulfide => L-Cysteine. O-Acetyl-L-serine + Hydrogen sulfide <=> L-Cysteine + Acetate (R00897, EC 2.5.1.47). Catalysed by cysteine synthase: HEP86_07340.
* L-Homocysteine => L-Methionine. S-Methyl-L-methionine + L-Homocysteine <=> 2 L-Methionine (R11063, EC 2.1.1.10). Catalysed by homocysteine S-methyltransferase: mmuM (HEP86_34585).
* O-Acetyl-L-homoserine => L-Homocysteine. O-Acetyl-L-homoserine + Thiosulfate + Thioredoxin + H+ <=> L-Homocysteine + Sulfite + Thioredoxin disulfide + Acetate (R02026). Catalysed by cystathionine gamma-synthase: HEP86_05135, HEP86_25820.
* O-Acetyl-L-homoserine => L-Cystathionine. O-Acetyl-L-homoserine + L-Cysteine <=> L-Cystathionine + Acetate (R03217, EC 2.5.1.48). Catalysed by cystathionine gamma-synthase: HEP86_05135, HEP86_25820.
* O-Succinyl-L-homoserine => 2-Oxobutanoate. O-Succinyl-L-homoserine + H2O <=> 2-Oxobutanoate + Succinate + Ammonia (R00999, EC 2.5.1.48). Catalysed by cystathionine gamma-synthase: HEP86_05135, HEP86_25820.
* 2-Oxobutanoate <=> (S)-2-Aminobutanoate. (S)-2-Aminobutanoate + 2-Oxoglutarate <=> 2-Oxobutanoate + L-Glutamate (R10991, EC 2.6.1.42). Catalysed by branched-chain amino acid aminotransferase: HEP86_08570, HEP86_28520.
* (S)-2-Aminobutanoate => gamma-L-Glutamyl-L-2-aminobutyrate. ATP + L-Glutamate + (S)-2-Aminobutanoate <=> ADP + Orthophosphate + gamma-L-Glutamyl-L-2-aminobutyrate (R10993, EC 6.3.2.2). Catalysed by glutamate---cysteine ligase: egtA (HEP86_34355).
* O-Succinyl-L-homoserine => L-Homocysteine. O-Succinyl-L-homoserine + Hydrogen sulfide <=> L-Homocysteine + Succinate (R01288, EC 2.5.1.48). Catalysed by cystathionine gamma-synthase: HEP86_05135, HEP86_25820.
* L-Cysteine <=> Pyruvate. L-Cysteine + H2O <=> Hydrogen sulfide + Pyruvate + Ammonia (R00782, EC 4.4.1.1, 4.4.1.13). Catalysed by cystathionine gamma-lyase: HEP86_20940; cysteine-S-conjugate beta-lyase: metC; cysteine-S-conjugate beta-lyase: HEP86_04545, HEP86_33090.
* 3-Sulfino-L-alanine => 3-Sulfinylpyruvate. 3-Sulfino-L-alanine + 2-Oxoglutarate <=> 3-Sulfinylpyruvate + L-Glutamate (R02619, EC 2.6.1.1). Catalysed by aspartate aminotransferase: HEP86_18330, HEP86_19180.
* Mercaptopyruvate => Pyruvate. Mercaptopyruvate + Thioredoxin <=> Hydrogen sulfide + Pyruvate + Thioredoxin disulfide (R03105, EC 2.8.1.2). Catalysed by thiosulfate/3-mercaptopyruvate sulfurtransferase: HEP86_23785, HEP86_29980.
* L-Cysteine <=> Mercaptopyruvate. L-Cysteine + 2-Oxoglutarate <=> Mercaptopyruvate + Glutamate (R00896, EC 2.6.1.1). Catalysed by aspartate aminotransferase: HEP86_18330, HEP86_19180.
* L-Cysteate <=> 3-Sulfopyruvate. L-Cysteate + 2-Oxoglutarate <=> 3-Sulfopyruvate + L-Glutamate (R02433, EC 2.6.1.1). Catalysed by aspartate aminotransferase: HEP86_18330, HEP86_19180.
* L-Cysteine <=> D-Cysteine (R00903, EC 5.1.1.10). Catalysed by amino-acid racemase: HEP86_01195.
* L-Cystine => Thiocysteine. L-Cystine + H2O <=> Pyruvate + Ammonia + Thiocysteine (R02408, EC 4.4.1.1, 4.4.1.13). Catalysed by cystathionine gamma-lyase: HEP86_20940; cysteine-S-conjugate beta-lyase: metC; cysteine-S-conjugate beta-lyase: HEP86_04545, HEP86_33090.
* L-Serine => Dehydroalanine. L-Serine <=> Dehydroalanine + H2O (R00590, EC 4.3.1.17). Catalysed by L-serine dehydratase: HEP86_28115.
* O-Phospho-L-serine <=> 3-Phosphonooxypyruvate. O-Phospho-L-serine + 2-Oxoglutarate <=> 3-Phosphonooxypyruvate + L-Glutamate (R04173, EC 2.6.1.52). Catalysed by phosphoserine aminotransferase: serC (HEP86_24570).
* 3-Phosphonooxypyruvate <=> 3-Phospho-D-glycerate. 3-Phospho-D-glycerate + NAD+ <=> 3-Phosphonooxypyruvate + NADH + H+ (R01513, EC 1.1.1.95). Catalysed by D-3-phosphoglycerate dehydrogenase / 2-oxoglutarate reductase: HEP86_00360, HEP86_28445.
* O-Phospho-L-serine => L-Cysteine. O-Phospho-L-serine + Hydrogen sulfide <=> L-Cysteine + Orthophosphate (R07274, EC 2.5.1.47). Catalysed by cysteine synthase: HEP86_07340.
* O-Phospho-L-serine => S-Sulfo-L-cysteine. O-Phospho-L-serine + Thiosulfate <=> S-Sulfo-L-cysteine + Orthophosphate (R12092, EC 2.8.5.1). Catalysed by S-sulfo-L-cysteine synthase (3-phospho-L-serine-dependent): HEP86_31550.
* (2R)-3-Sulfolactate <=> 3-Sulfopyruvate. (2R)-3-Sulfolactate + NAD+ <=> 3-Sulfopyruvate + NADH + H+ (R07136, EC 1.1.1.37). Catalysed by malate dehydrogenase: HEP86_25030.

Compounds on the reference map, across all species:
S-Adenosyl-L-methionine; S-Adenosyl-L-homocysteine; Pyruvate; L-Alanine; L-Aspartate; Glutathione; Sulfate; L-Serine; L-Methionine; Sulfite; L-Cysteine; 2-Oxobutanoate; L-Homocysteine; 5'-Methylthioadenosine; 3-Phospho-D-glycerate; L-Homoserine; Hydrogen sulfide; Methanethiol; L-Aspartate 4-semialdehyde; L-Cystine; L-Cysteate; 3-Sulfino-L-alanine; D-Cysteine; Mercaptopyruvate; O-Acetyl-L-serine; O-Phospho-L-serine; O-Acetyl-L-homoserine; O-Phospho-L-homoserine; O-Succinyl-L-homoserine; S-Adenosylmethioninamine; 4-Methylthio-2-oxobutanoic acid; 1-Aminocyclopropane-1-carboxylate; L-Homocystine; Thiocysteine; Dehydroalanine; L-Cystathionine; (S)-2-Aminobutanoate; L-Methionine S-oxide; 4-Phospho-L-aspartate; 5-Methylthio-D-ribose; N-Formylmethionine; 3-Phosphonooxypyruvate; S-Inosyl-L-homocysteine; S-Ribosyl-L-homocysteine; S-Methyl-5-thio-D-ribose 1-phosphate; S-Methyl-5-thio-D-ribulose 1-phosphate; Nicotianamine; Aminoacyl-L-methionine; S-Glutathionyl-L-cysteine; 3-Sulfinylpyruvate; 3-Sulfopyruvate; 3-Mercaptolactate; S-Sulfo-L-cysteine; Ethylene; 3-(Methylthio)propanoate; Sulfur dioxide; 1-Deoxy-D-xylulose 5-phosphate; HSO3-; (S)-3-Sulfolactate; (2R)-3-Sulfolactate; 1,2-Dihydroxy-5-(methylthio)pent-1-en-3-one; 2,3-Diketo-5-methylthiopentyl-1-phosphate; 2-Hydroxy-3-keto-5-methylthiopentenyl-1-phosphate; N-Acyl-L-homoserine lactone; 5'-S-Methyl-5'-thioinosine; gamma-L-Glutamyl-L-2-aminobutyrate; Ophthalmate; S-Methyl-1-thio-D-xylulose 5-phosphate

Modules complete in this genome:
* Cysteine biosynthesis, homocysteine + serine => cysteine (M00338)

Related pathways:
* Glycolysis / Gluconeogenesis; Alanine, aspartate and glutamate metabolism; Glycine, serine and threonine metabolism; Valine, leucine and isoleucine biosynthesis; Taurine and hypotaurine metabolism; Glutathione metabolism; Pyruvate metabolism; Propanoate metabolism; Pantothenate and CoA biosynthesis; Terpenoid backbone biosynthesis; Sulfur metabolism
